EMBL GEMs Gordonia terrae 3612: Murein Recycling
Organism: Gordonia terrae 3612
7 reactions and 11 genes.
The model file names no subsystems; reactions are grouped by the subsystem or pathway that their identifiers have in BiGG, VMH, KEGG or MetaCyc, so a group may be only a fragment of its pathway.

reaction | equation | compartment | EC | gene rule | PMID
ALAALAD: D-alanine-D-alanine dipeptidase | D-Alanyl-D-alanine + H2O => 2 D-Alanine | cytosol | 3.4.13.22 | BCM27_RS09155 [WP_004021689_1] | -
MDDEP3pp: Murein D,D-endopeptidase (murein5px4p) (periplasm) | H2O + Two disacharide linked murein units, pentapeptide crosslinked tetrapeptide (A2pm->D-ala) (middle of chain) => Two linked disacharide pentapeptide and tetrapeptide murein units (uncrosslinked, middle of chain) | periplasm | - | WP_081486998.1 | -
MLDEP2pp: Murein L,D-endopeptidase (murein5px3p) (periplasm) | H2O + Two disacharide linked murein units, pentapeptide corsslinked tripeptide (A2pm->A2pm) (middle of chain) => Two linked disacharide pentapeptide and tripeptide murein units (uncrosslinked, middle of chain) | periplasm | - | BCM27_RS13135 [WP_004018547_1] or BCM27_RS13525 [WP_004018632_1] or BCM27_RS01280 [WP_004021419_1] | -
MLTGY3pp: Murein lytic transglycosylase (murein3p3p) (periplasm) | Two linked disacharide tripeptide murein units (uncrosslinked, middle of chain) => 2 N-Acetyl-D-glucosamine(anhydrous)N-Acetylmuramyl-tripeptide | periplasm | - | - | -
AGM3PApp: N-Acetyl-D-glucosamine(anhydrous)N-Acetylmuramyl-tripeptide amidase (periplasm) | N-Acetyl-D-glucosamine(anhydrous)N-Acetylmuramyl-tripeptide + H2O => L-alanine-D-glutamate-meso-2,6-diaminoheptanedioate + N-Acetyl-D-glucosamine(anhydrous)N-Acetylmuramic acid | periplasm | - | - | -
3PEPTabcpp: Tripeptide (LalaDgluMdap) transport via ABC system (periplasm) | ATP [cytosol] + H2O [cytosol] + L-alanine-D-glutamate-meso-2,6-diaminoheptanedioate [periplasm] => L-alanine-D-glutamate-meso-2,6-diaminoheptanedioate [cytosol] + ADP [cytosol] + H+ [cytosol] + Phosphate [cytosol] | several | - | (BCM27_RS17100 [WP_004019209_1] and BCM27_RS03270 [WP_004019723_1] and BCM27_RS04810 [WP_004023207_1] and BCM27_RS03265 [WP_033206185_1] and BCM27_RS23205 [WP_033206240_1]) or (BCM27_RS17100 [WP_004019209_1] and BCM27_RS03270 [WP_004019723_1] and WP_033204003.1 and BCM27_RS03265 [WP_033206185_1] and BCM27_RS23205 [WP_033206240_1]) | -
UM3PL: UDP-N-acetylmuramate:L-alanyl-gamma-D-glutamyl-meso-diaminopimelate ligase | L-alanine-D-glutamate-meso-2,6-diaminoheptanedioate + ATP + UDP-N-acetylmuramate => ADP + H+ + Phosphate + UDP-N-acetylmuramoyl-L-alanyl-D-gamma-glutamyl-meso-2,6-diaminopimelate | cytosol | - | - | -

Genes: BCM27_RS17100, BCM27_RS03270, BCM27_RS04810, BCM27_RS03265, BCM27_RS23205, WP_033204003.1, BCM27_RS09155, WP_081486998.1, BCM27_RS13135, BCM27_RS13525, BCM27_RS01280